Transport, Outer Membrane in an organism or community that the file does not name
Subsystem of MYb176 (Mvgnu/glyclact), a genome-scale metabolic model of an organism or community that the file does not name. It holds 84 reactions and 30 genes.
The model file names no subsystems; reactions are grouped by the subsystem or pathway that their identifiers have in BiGG, VMH, KEGG or MetaCyc, so a group may be only a fragment of its pathway.

- 1,4-alpha-D-glucan [extracellular space] -> 1,4-alpha-D-glucan [periplasm]. 1,4-alpha-D-glucan transport via diffusion (extracellular to periplasm) irreversible (EC 2.4.1.161), encoded by GAPJFNCP_02131.
- 2,5-diketo-D-gluconate [extracellular space] <-> 2,5-diketo-D-gluconate [periplasm]. 2 5 diketo D gluconate transport via diffusion  extracellular to periplasm, no gene assigned.
- 2-Dehydro-D-gluconate [extracellular space] <-> 2-Dehydro-D-gluconate [periplasm]. Ketogluconate transport via diffusion  extracellular to periplasm, no gene assigned.
- 2-Oxobutanoate [extracellular space] <-> 2-Oxobutanoate [periplasm]. 2-oxobutanoate transport via diffusion (extracellular to periplasm), encoded by GAPJFNCP_01497 or GAPJFNCP_03233.
- 3-Methylbutanoic acid [extracellular space] <-> 3-Methylbutanoic acid [periplasm]. 3-methylbutanoic acid transport via diffusion (extracellular to periplasm), encoded by GAPJFNCP_01497 or GAPJFNCP_03233.
- 3,4-Dihydroxybenzoate [extracellular space] <-> 3,4-Dihydroxybenzoate [periplasm]. Protocatechuate outher membrane transport, no gene assigned.
- 4-Hydroxybenzaldehyde [extracellular space] <-> 4-Hydroxybenzaldehyde [periplasm]. 4-hydroxybenzaldehyde transport via diffusion (extracellular to periplasm), encoded by GAPJFNCP_01497 or GAPJFNCP_03233.
- 4-Hydroxybenzoate [extracellular space] <-> 4-Hydroxybenzoate [periplasm]. 4-Hydroxybenzoate transport (extracellular), encoded by GAPJFNCP_01497 or GAPJFNCP_03233.
- N-Acetylneuraminate [extracellular space] <-> N-Acetylneuraminate [periplasm]. N-acetylneuraminate transport via diffusion (extracellular to periplasm), encoded by GAPJFNCP_00833 or GAPJFNCP_01677.
- Adenosine [extracellular space] <-> Adenosine [periplasm]. Adenosine transport via diffusion (extracellular to periplasm), encoded by GAPJFNCP_03549.
- (2R,4S)-2-methyl-2,3,3,4-tetrahydroxytetrahydrofuran [extracellular space] <-> (2R,4S)-2-methyl-2,3,3,4-tetrahydroxytetrahydrofuran [periplasm]. Ai2 transport, outer membrane, encoded by GAPJFNCP_00833 or GAPJFNCP_01296 or GAPJFNCP_03486.
- L alaninylhistidine [extracellular space] <-> L alaninylhistidine [periplasm]. L Alaninylhistidine transport via diffusion  extracellular to periplasm, no gene assigned.
- L alaninylleucine [extracellular space] <-> L alaninylleucine [periplasm]. L Alaninylleucine transport via diffusion  extracellular to periplasm, no gene assigned.
- L alaninylthreonine [extracellular space] <-> L alaninylthreonine [periplasm]. L Alaninylthreonine transport via diffusion  extracellular to periplasm, no gene assigned.
- L alaninyltryptophan [extracellular space] <-> L alaninyltryptophan [periplasm]. L Alaninyltryptophan transport via diffusion  extracellular to periplasm, no gene assigned.
- Ampicillin [extracellular space] <-> Ampicillin [periplasm]. Ampicilin transport  extracellular, no gene assigned.
- Arsenate [extracellular space] <-> Arsenate [periplasm]. Arsenate transporter (extracellular to periplasm), encoded by GAPJFNCP_01497 or GAPJFNCP_03233.
- Butanol [extracellular space] <-> Butanol [periplasm]. Butanol transport via diffusion (extracellular to periplasm), encoded by GAPJFNCP_01497 or GAPJFNCP_03233.
- Benzyl alcohol [periplasm] <-> Benzyl alcohol [extracellular space]. Benzyl alcohol transport via diffusion (extraorganism to periplasm), encoded by GAPJFNCP_01497 or GAPJFNCP_03233.
- Benzaldehyde [periplasm] <-> Benzaldehyde [extracellular space]. Benzaldehyde transport via diffusion (Extra-organism to periplasm), encoded by GAPJFNCP_01497 or GAPJFNCP_03233.
- Benzoate [extracellular space] <-> Benzoate [periplasm]. Benzoate transport via diffusion (extracellular to periplasm), encoded by GAPJFNCP_01497 or GAPJFNCP_03233.
- Choline sulfate [extracellular space] <-> Choline sulfate [periplasm]. CHOLS LPAREN ex RPAREN, no gene assigned.
- Chloramphenicol [periplasm] + H+ [periplasm] -> Chloramphenicol [extracellular space] + H+ [cytosol]. Chloramphenicol transport via TolC system, encoded by (GAPJFNCP_00706 and GAPJFNCP_00770) or (GAPJFNCP_00994 and GAPJFNCP_02899 and GAPJFNCP_03637) or (GAPJFNCP_02709 and GAPJFNCP_02710 and GAPJFNCP_02711) or (GAPJFNCP_02899 and GAPJFNCP_03636 and GAPJFNCP_03637).
- Creatine cytosol [extracellular space] <-> Creatine cytosol [periplasm]. Creatine transport via diffusion  extracellular to periplasm, no gene assigned.
- Chromate [extracellular space] <-> Chromate [periplasm]. Cromate transport via diffusion (extracellular to periplasm), encoded by GAPJFNCP_01497 or GAPJFNCP_03233.
- Copper [extracellular space] + H+ [periplasm] -> Copper [periplasm] + H+ [cytosol]. Cupper transport via ton system  extracellular, encoded by GAPJFNCP_01928 and GAPJFNCP_01929.
- Deoxyadenosine [extracellular space] <-> Deoxyadenosine [periplasm]. Deoxyadenosine transport via diffusion (extracellular to periplasm), encoded by GAPJFNCP_03549.
- Deoxycytidine [extracellular space] <-> Deoxycytidine [periplasm]. Deoxycytidine transport via diffusion (extracellular to periplasm), encoded by GAPJFNCP_03549.
- Dodecanoate (n-C12:0) [extracellular space] -> Dodecanoate (n-C12:0) [periplasm]. Fatty acid (dodecanoate) transport via facilitated irreversible diffusion (extracellular to periplasm), encoded by GAPJFNCP_00935 or GAPJFNCP_02090.
- D-Lysine [extracellular space] <-> D-Lysine [periplasm]. D lysine transport via diffusion  extracellular to periplasm, no gene assigned.
- Doxorubicin [periplasm] + H+ [periplasm] -> Doxorubicin [extracellular space] + H+ [cytosol]. Doxorubicin transport via TolC system, encoded by (GAPJFNCP_00994 and GAPJFNCP_02899 and GAPJFNCP_03637) or (GAPJFNCP_02899 and GAPJFNCP_03636 and GAPJFNCP_03637).
- Deoxyuridine [extracellular space] <-> Deoxyuridine [periplasm]. Deoxyuridine transport via diffusion (extracellular to periplasm), encoded by GAPJFNCP_03549.
- FAD [periplasm] <-> FAD [extracellular space]. FAD transport, outer membrane, encoded by GAPJFNCP_00833 or GAPJFNCP_01296 or GAPJFNCP_03486.
- Fe(III)dicitrate [extracellular space] + H+ [periplasm] -> Fe(III)dicitrate [periplasm] + H+ [cytosol]. Ferric-dicitrate transport via ton system (extracellular), encoded by GAPJFNCP_01929 or (GAPJFNCP_00303 and GAPJFNCP_02923 and GAPJFNCP_02924) or (GAPJFNCP_01202 and GAPJFNCP_01928 and GAPJFNCP_01929).
- Ferric 2,3-dihydroxybenzoylserine [extracellular space] + H+ [periplasm] -> Ferric 2,3-dihydroxybenzoylserine [periplasm] + H+ [cytosol]. Ferric 2,3-dihydroxybenzoylserine transport via ton system (extracellular), encoded by GAPJFNCP_01929 or (GAPJFNCP_02923 and GAPJFNCP_02924) or (GAPJFNCP_00303 and GAPJFNCP_02923 and GAPJFNCP_02924) or (GAPJFNCP_00786 and GAPJFNCP_02923 and GAPJFNCP_02924) or (GAPJFNCP_00303 and GAPJFNCP_00786 and GAPJFNCP_02923 and GAPJFNCP_02924).
- Fe-enterobactin [extracellular space] + H+ [periplasm] -> Fe-enterobactin [periplasm] + H+ [cytosol]. Fe-enterobactin transport via ton system (extracellular), encoded by GAPJFNCP_01929 or (GAPJFNCP_01928 and GAPJFNCP_01929) or (GAPJFNCP_02072 and GAPJFNCP_02923 and GAPJFNCP_02924) or (GAPJFNCP_00303 and GAPJFNCP_02072 and GAPJFNCP_02923 and GAPJFNCP_02924).
- Generic ferrioxamine-Fe-III [extracellular space] + H+ [periplasm] -> Generic ferrioxamine-Fe-III [periplasm] + H+ [cytosol]. Ferroxamine transport via ton system (extracellular), encoded by GAPJFNCP_01929 or (GAPJFNCP_00303 and GAPJFNCP_02923 and GAPJFNCP_02924) or (GAPJFNCP_00414 and GAPJFNCP_01928 and GAPJFNCP_01929) or (GAPJFNCP_02585 and GAPJFNCP_02923 and GAPJFNCP_02924).
- FMN C17H19N4O9P [periplasm] <-> FMN C17H19N4O9P [extracellular space]. FMN transport, outer membrane, encoded by GAPJFNCP_00833 or GAPJFNCP_01296 or GAPJFNCP_03486.
- Fusidic acid [periplasm] + H+ [periplasm] -> Fusidic acid [extracellular space] + H+ [cytosol]. Fusidic acid transport via TolC system, encoded by (GAPJFNCP_00994 and GAPJFNCP_02899 and GAPJFNCP_03637) or (GAPJFNCP_02899 and GAPJFNCP_03636 and GAPJFNCP_03637).
- L glycinylglutamine [extracellular space] <-> L glycinylglutamine [periplasm]. L Glycinylglutamine transport via diffusion  extracellular to periplasm, no gene assigned.
- L glycinylglutamate [extracellular space] <-> L glycinylglutamate [periplasm]. L Histidinylglycine transport via diffusion  extracellular to periplasm, no gene assigned.
- Glycylglycine [extracellular space] <-> Glycylglycine [periplasm]. L Glycinylglycine transport via diffusion  extracellular to periplasm, no gene assigned.
- L Glycinylmethionine [extracellular space] <-> L Glycinylmethionine [periplasm]. L Glycinylmethionine transport via diffusion  extracellular to periplasm, no gene assigned.
- Glycylphenylalanine [extracellular space] <-> Glycylphenylalanine [periplasm]. L GlyPhe transport via diffusion  extracellular to periplasm, no gene assigned.
- L glycinylserine [extracellular space] <-> L glycinylserine [periplasm]. L Glycinylserine transport via diffusion  extracellular to periplasm, no gene assigned.
- Guanine [extracellular space] <-> Guanine [periplasm]. Guanine transport via diffusion (extracellular to periplasm), encoded by GAPJFNCP_01497 or GAPJFNCP_03233 or GAPJFNCP_03549.
- Hexadecanoate (n-C16:0) [extracellular space] -> Hexadecanoate (n-C16:0) [periplasm]. Hexadecanoate transport via facilitated irreversible diffusion (extracellular to periplasm), encoded by GAPJFNCP_00935 or GAPJFNCP_02090.
- Hexadecenoate (n-C16:1) [extracellular space] -> Hexadecenoate (n-C16:1) [periplasm]. Hexadecenoate transport via facilitated irreversible diffusion (extracellular to periplasm), encoded by GAPJFNCP_00935 or GAPJFNCP_02090.
- L histidinylglycine [extracellular space] <-> L histidinylglycine [periplasm]. L Histidinylglycine transport via diffusion  extracellular to periplasm, no gene assigned.
- L histidinylhistidine [extracellular space] <-> L histidinylhistidine [periplasm]. L Histidinylhistidine transport via diffusion  extracellular to periplasm, no gene assigned.
- 4-Hydroxyphenylacetate [extracellular space] <-> 4-Hydroxyphenylacetate [periplasm]. 4-hydroxyphenylacetate transport via diffusion (extracellular to periplasm), encoded by GAPJFNCP_00833 or GAPJFNCP_01296 or GAPJFNCP_03486.
- Isobutyrate [extracellular space] <-> Isobutyrate [periplasm]. Isobutyrate transport via diffusion (extracellular to periplasm), encoded by GAPJFNCP_01497 or GAPJFNCP_03233.
- Inosine [extracellular space] <-> Inosine [periplasm]. Inosine transport via diffusion (extracellular to periplasm), encoded by GAPJFNCP_03549.
- L-Cysteate [extracellular space] <-> L-Cysteate [periplasm]. L-cysteate transport via ABC system  (extracellular to periplasm), encoded by GAPJFNCP_01497 or GAPJFNCP_03233.
- Leucylleucine [extracellular space] <-> Leucylleucine [periplasm]. Leucylleucine transport via diffusion  extracellular to periplasm, no gene assigned.
- Maltohexaose [extracellular space] -> Maltohexaose [periplasm]. Maltohexaose transport via diffusion (extracellular to periplasm) irreversible, encoded by GAPJFNCP_02131.
- Maltopentaose [extracellular space] -> Maltopentaose [periplasm]. MaltopentaoseMaltotriose transport via diffusion (extracellular to periplasm) irreversible, encoded by GAPJFNCP_02131.
- Maltotriose [extracellular space] -> Maltotriose [periplasm]. Maltotriose transport via diffusion (extracellular to periplasm) irreversible, encoded by GAPJFNCP_02131.
- Maltotetraose [extracellular space] -> Maltotetraose [periplasm]. MaltotetraoseMaltotriose transport via diffusion (extracellular to periplasm) irreversible, encoded by GAPJFNCP_02131.
- Maltose [extracellular space] -> Maltose [periplasm]. MaltoseMaltotriose transport via diffusion (extracellular to periplasm) irreversible, encoded by GAPJFNCP_02131.
- 1-O-methyl-Beta-D-glucuronate [extracellular space] <-> 1-O-methyl-Beta-D-glucuronate [periplasm]. 1-O-methyl-Beta-D-glucuronate via diffusion (extracellular), encoded by GAPJFNCP_00833 or GAPJFNCP_01296 or GAPJFNCP_03486.
- M-Xylene [extracellular space] <-> M-Xylene [periplasm]. M xylene  outer membrane porin transport, no gene assigned.
- Nitrogen [extracellular space] <-> Nitrogen [periplasm]. Nitrogen exchange, diffusion (extra-organism to periplasm), encoded by GAPJFNCP_01497 or GAPJFNCP_03233.
- Octadecanoate (n-C18:0) [extracellular space] -> Octadecanoate (n-C18:0) [periplasm]. Octadecanoate transport via facilitated irreversible diffusion (extracellular to periplasm), encoded by GAPJFNCP_00935 or GAPJFNCP_02090.
- Octadecenoate (n-C18:1) [extracellular space] -> Octadecenoate (n-C18:1) [periplasm]. Octadecenoate (n-C18:1) transport via facilitated irreversible diffusion (extracellular to periplasm), encoded by GAPJFNCP_00935 or GAPJFNCP_02090.
- Oxalate [extracellular space] <-> Oxalate [periplasm]. Oxalate:Formate antiporter (extracellular to periplasm), encoded by GAPJFNCP_01497 or GAPJFNCP_03233.
- H+ [periplasm] + Protoheme [extracellular space] -> H+ [cytosol] + Protoheme [periplasm]. Heme ton dependend transport system  extracellular to periplasm, encoded by GAPJFNCP_00274 and GAPJFNCP_01928 and GAPJFNCP_01929.
- 1-Propanol [extracellular space] <-> 1-Propanol [periplasm]. Propanol transport via diffusion (extracellular to periplasm), encoded by GAPJFNCP_01497 or GAPJFNCP_03233.
- Pentanoate [extracellular space] <-> Pentanoate [periplasm]. Pentanoate transport via diffusion (extracellular to periplasm), encoded by GAPJFNCP_01497 or GAPJFNCP_03233.
- P-methyltoluene [extracellular space] <-> P-methyltoluene [periplasm]. P xylene  outer membrane porin transport, no gene assigned.
- 3 Hydroxy 4Z decenic acid [periplasm] <-> 3 Hydroxy 4Z decenic acid [extracellular space]. R 3 Hydroxy acid transport diffusion C101  extracellular to periplasm, no gene assigned.
- H+ [periplasm] + Salmochelin-S4-Fe-III [extracellular space] -> H+ [cytosol] + Salmochelin-S4-Fe-III [periplasm]. Salmochelin S4 Fe III transport via ton system extracellular, encoded by (GAPJFNCP_00303 and GAPJFNCP_02923 and GAPJFNCP_02924) or (GAPJFNCP_00303 and GAPJFNCP_00786 and GAPJFNCP_02923 and GAPJFNCP_02924) or (GAPJFNCP_00303 and GAPJFNCP_02072 and GAPJFNCP_02923 and GAPJFNCP_02924).
- H+ [periplasm] + Siroheme [extracellular space] -> H+ [cytosol] + Siroheme [periplasm]. Siroheme ton dependend transport system  extracellular to periplasm, encoded by GAPJFNCP_00274 and GAPJFNCP_01928 and GAPJFNCP_01929.
- 2 4 6 Trinitrotoluene [extracellular space] -> 2 4 6 Trinitrotoluene [periplasm]. Trinitrotoluene transport via diffusion  extracellular to periplasm  irreversible, no gene assigned.
- Toluene [extracellular space] <-> Toluene [periplasm]. Toluene  outer membrane porin transport, encoded by GAPJFNCP_01497 or GAPJFNCP_03233.
- Tetradecanoate (n-C14:0) [extracellular space] -> Tetradecanoate (n-C14:0) [periplasm]. Tetradecanoate transport via facilitated irreversible diffusion (extracellular to periplasm), encoded by GAPJFNCP_00935 or GAPJFNCP_02090.
- Tetradecenoate (n-C14:1) [extracellular space] -> Tetradecenoate (n-C14:1) [periplasm]. Tetradecenoate transport via facilitated irreversible diffusion (extracellular to periplasm), encoded by GAPJFNCP_00935 or GAPJFNCP_02090.
- H+ [periplasm] + Tetracycline [periplasm] -> H+ [cytosol] + Tetracycline [extracellular space]. Tetracycline transport via TolC system, encoded by (GAPJFNCP_00706 and GAPJFNCP_00770) or (GAPJFNCP_00994 and GAPJFNCP_02899 and GAPJFNCP_03637) or (GAPJFNCP_02709 and GAPJFNCP_02710 and GAPJFNCP_02711) or (GAPJFNCP_02899 and GAPJFNCP_03636 and GAPJFNCP_03637).
- Uridine [extracellular space] <-> Uridine [periplasm]. Uridine transport via diffusion (extracellular to periplasm), encoded by GAPJFNCP_03549.
- Vaccenic acid [extracellular space] -> Vaccenic acid [periplasm]. Vacenic acid  transport via  extracellular to periplasm, encoded by GAPJFNCP_02090.
- Vanillin [extracellular space] <-> Vanillin [periplasm]. Vanillin transport via diffusion  extracellular to periplasm, no gene assigned.
- Vanillate [extracellular space] <-> Vanillate [periplasm]. Vanillate transport via diffusion  extracellular to periplasm, no gene assigned.
- Novobiocin [extracellular space] <-> Novobiocin [periplasm]. Novobiocin transport via diffusion (extracellular to periplasm), spontaneous (no gene).
- H+ [periplasm] + Novobiocin [periplasm] -> H+ [cytosol] + Novobiocin [extracellular space]. Novobiocin transport via TolC system, encoded by (GAPJFNCP_00994 and GAPJFNCP_02899 and GAPJFNCP_03637) or (GAPJFNCP_02899 and GAPJFNCP_03636 and GAPJFNCP_03637).

Genes: GAPJFNCP_02131, GAPJFNCP_01497, GAPJFNCP_03233, GAPJFNCP_00833, GAPJFNCP_01677, GAPJFNCP_03549, GAPJFNCP_01296, GAPJFNCP_03486, GAPJFNCP_00706, GAPJFNCP_00770, GAPJFNCP_00994, GAPJFNCP_02899, GAPJFNCP_03637, GAPJFNCP_02709, GAPJFNCP_02710, GAPJFNCP_02711, GAPJFNCP_03636, GAPJFNCP_01928, GAPJFNCP_01929, GAPJFNCP_00935, GAPJFNCP_02090, GAPJFNCP_00303, GAPJFNCP_02923, GAPJFNCP_02924, GAPJFNCP_01202, GAPJFNCP_00786, GAPJFNCP_02072, GAPJFNCP_00414, GAPJFNCP_02585, GAPJFNCP_00274